Glycolysis / Gluconeogenesis - Candidatus Pantoea carbekii
KEGG pathway hhs00010
Organism: Candidatus Pantoea carbekii (Prokaryotes > Bacteria > Enterobacteria > Pantoea)
Projected from a reference pathway through KEGG orthologs, so not all of it need apply to this organism.
Class: Metabolism > Carbohydrate metabolism

Glycolysis (Embden-Meyerhof pathway), glucose => pyruvate (module M00001, complete in this genome)
Step 1: alpha-D-Glucose => alpha-D-Glucose 6-phosphate. ATP + alpha-D-Glucose <=> ADP + alpha-D-Glucose 6-phosphate (R01786, EC 2.7.1.2). Catalysed by glucokinase: glk (HHS_05290).
Step 2: alpha-D-Glucose 6-phosphate <=> D-Fructose 6-phosphate (R13199, EC 5.3.1.9). Catalysed by glucose-6-phosphate isomerase: pgi (HHS_01200).
Step 3: D-Fructose 6-phosphate => D-Fructose 1,6-bisphosphate. ATP + D-Fructose 6-phosphate <=> ADP + D-Fructose 1,6-bisphosphate (R00756, EC 2.7.1.11). Catalysed by 6-phosphofructokinase 1: pfkA (HHS_01020).
Step 4: D-Fructose 1,6-bisphosphate <=> Glycerone phosphate + D-Glyceraldehyde 3-phosphate (R01068, EC 4.1.2.13). Catalysed by fructose-bisphosphate aldolase, class II: fbaA (HHS_01360).
Step 5: Glycerone phosphate <=> D-Glyceraldehyde 3-phosphate. D-Glyceraldehyde 3-phosphate <=> Glycerone phosphate (R01015, EC 5.3.1.1). Catalysed by triosephosphate isomerase (TIM): tpiA (HHS_01030).
Step 6: D-Glyceraldehyde 3-phosphate <=> 3-Phospho-D-glyceroyl phosphate. D-Glyceraldehyde 3-phosphate + Orthophosphate + NAD+ <=> 3-Phospho-D-glyceroyl phosphate + NADH + H+ (R01061, EC 1.2.1.12). Catalysed by glyceraldehyde 3-phosphate dehydrogenase (phosphorylating): gapA (HHS_06120).
Step 7: 3-Phospho-D-glyceroyl phosphate <=> 3-Phospho-D-glycerate. ATP + 3-Phospho-D-glycerate <=> ADP + 3-Phospho-D-glyceroyl phosphate (R01512, EC 2.7.2.3). Catalysed by phosphoglycerate kinase: pgk (HHS_01350).
Step 8: 3-Phospho-D-glycerate <=> 2-Phospho-D-glycerate. 2-Phospho-D-glycerate <=> 3-Phospho-D-glycerate (R01518, EC 5.4.2.11). Catalysed by 2,3-bisphosphoglycerate-dependent phosphoglycerate mutase: gpmA (HHS_07440).
Step 9: 2-Phospho-D-glycerate <=> Phosphoenolpyruvate. 2-Phospho-D-glycerate <=> Phosphoenolpyruvate + H2O (R00658, EC 4.2.1.11). Catalysed by enolase 1/2/3: HHS_01650.
Step 10: Phosphoenolpyruvate => Pyruvate. ATP + Pyruvate <=> ADP + Phosphoenolpyruvate (R00200, EC 2.7.1.40). Catalysed by pyruvate kinase: pykF (HHS_06500).

Pyruvate oxidation, pyruvate => acetyl-CoA (module M00307, complete in this genome)
Step 1: Pyruvate + Thiamin diphosphate => 2-(alpha-Hydroxyethyl)thiamine diphosphate. Pyruvate + Thiamin diphosphate <=> 2-(alpha-Hydroxyethyl)thiamine diphosphate + CO2 (R00014, EC 1.2.4.1). Catalysed by pyruvate dehydrogenase E1 component: aceE (HHS_04650).
Step 2: 2-(alpha-Hydroxyethyl)thiamine diphosphate + Enzyme N6-(lipoyl)lysine <=> [Dihydrolipoyllysine-residue acetyltransferase] S-acetyldihydrolipoyllysine + Thiamin diphosphate (R03270, EC 1.2.4.1). Catalysed by pyruvate dehydrogenase E1 component: aceE.
Step 3: [Dihydrolipoyllysine-residue acetyltransferase] S-acetyldihydrolipoyllysine <=> Acetyl-CoA + Enzyme N6-(dihydrolipoyl)lysine. Acetyl-CoA + Enzyme N6-(dihydrolipoyl)lysine <=> CoA + [Dihydrolipoyllysine-residue acetyltransferase] S-acetyldihydrolipoyllysine (R02569, EC 2.3.1.12). Catalysed by pyruvate dehydrogenase E2 component (dihydrolipoyllysine-residue acetyltransferase): aceF (HHS_04640).
- Alternative to steps 1-3: Pyruvate => Acetyl-CoA. Pyruvate + CoA + NAD+ <=> Acetyl-CoA + CO2 + NADH + H+ (R00209, EC 1.2.1.104). Catalysed by pyruvate dehydrogenase E1 component: aceE; dihydrolipoyl dehydrogenase: lpdA (HHS_04630); pyruvate dehydrogenase E2 component (dihydrolipoyllysine-residue acetyltransferase): aceF.
Step 4: Enzyme N6-(dihydrolipoyl)lysine <=> Enzyme N6-(lipoyl)lysine. Enzyme N6-(dihydrolipoyl)lysine + NAD+ <=> Enzyme N6-(lipoyl)lysine + NADH + H+ (R07618, EC 1.8.1.4). Catalysed by dihydrolipoyl dehydrogenase: lpdA.

Further reactions
- Oxaloacetate => Phosphoenolpyruvate. ATP + Oxaloacetate <=> ADP + Phosphoenolpyruvate + CO2 (R00341, EC 4.1.1.49). Catalysed by phosphoenolpyruvate carboxykinase (ATP): pckA (HHS_02030).
- beta-D-Glucose => beta-D-Glucose 6-phosphate. ATP + beta-D-Glucose <=> ADP + beta-D-Glucose 6-phosphate (R01600, EC 2.7.1.2). Catalysed by glucokinase: glk.
- alpha-D-Glucose 6-phosphate <=> beta-D-Glucose 6-phosphate (R02739, EC 5.3.1.9). Catalysed by glucose-6-phosphate isomerase: pgi.
- alpha-D-Glucose 6-phosphate <=> beta-D-Fructose 6-phosphate (R02740, EC 5.3.1.9). Catalysed by glucose-6-phosphate isomerase: pgi.
- D-Glucose 1-phosphate <=> alpha-D-Glucose 6-phosphate (R00959, EC 5.4.2.2). Catalysed by phosphoglucomutase: pgm (HHS_07590).
- D-Glucose => alpha-D-Glucose 6-phosphate. Protein N(pi)-phospho-L-histidine + D-Glucose <=> Protein histidine + alpha-D-Glucose 6-phosphate (R02738, EC 2.7.1.199). Catalysed by sugar PTS system EIIA component: crr (HHS_03890).
- Salicin => Salicin 6-phosphate. Protein N(pi)-phospho-L-histidine + Salicin <=> Protein histidine + Salicin 6-phosphate (R04394, EC 2.7.1.-). Catalysed by sugar PTS system EIIA component: crr.
- Arbutin => Arbutin 6-phosphate. Protein N(pi)-phospho-L-histidine + Arbutin <=> Protein histidine + Arbutin 6-phosphate (R05132, EC 2.7.1.-). Catalysed by sugar PTS system EIIA component: crr.

Modules complete in this genome
- Glycolysis, core module involving three-carbon compounds (M00002)
- Glycolysis (Embden-Meyerhof pathway), glucose => pyruvate (M00001)
- Pyruvate oxidation, pyruvate => acetyl-CoA (M00307)
